Starch and sucrose metabolism in Succiniclasticum ruminis DSM 9236
Subsystem of AGORA2 Succiniclasticum ruminis DSM 9236, a genome-scale metabolic model of Succiniclasticum ruminis DSM 9236, version 2.01. It holds 5 reactions and 2 genes.

1. Amylomaltase (maltotriose), EC 2.4.1.25
   Maltose + maltotriose → D-glucose + Maltotetraose  (cytosol)
   Genes: BM159_RS11405

2. Amylomaltase (maltotetraose), EC 2.4.1.25
   Maltose + Maltotetraose → D-glucose + maltopentaose  (cytosol)
   Genes: BM159_RS11405

3. Amylomaltase (maltopentaose), EC 2.4.1.25
   Maltose + maltopentaose → D-glucose + Maltohexaose  (cytosol)
   Genes: BM159_RS11405

4. Amylomaltase (maltohexaose), EC 2.4.1.25
   Maltose + Maltohexaose → D-glucose + maltoheptaose  (cytosol)
   Genes: BM159_RS11405

5. glycogen phosphorylase
   Glycogen + hydrogenphosphate → D-Glucose 1-phosphate  (cytosol)
   Genes: BM159_RS11420